Path2Models BMID000000140351: Folate biosynthesis
Organism: Rhodothermus marinus (strain ATCC 43812 / DSM 4252 / R-10)
28 reactions and 26 genes.
The model assigns no subsystems; reactions are grouped by the KEGG pathway of their KEGG reaction, so a group may be only a fragment of its pathway. Arrows are two-way because the pipeline did not curate directions.

reaction | equation | compartment | EC | gene rule | PMID
MNXR14999_i: dihydrofolate:NAD+ oxidoreductase | H(+) + NADH(2-) + folate <=> dihydrofolate(2-) + NAD(+) | intracellular | 1.5.1.3 | Rmar_0341 | -
MNXR14705_i: 5,6,7,8-tetrahydrofolate:NAD+ oxidoreductase | H(+) + NADH(2-) + dihydrofolate(2-) <=> (6S)-5,6,7,8-tetrahydrofolate + NAD(+) | intracellular | 1.5.1.3 | Rmar_0341 | -
MNXR14706_i: 5,6,7,8-tetrahydrofolate:NAD+ oxidoreductase | 2 H(+) + 2 NADH(2-) + folate <=> (6S)-5,6,7,8-tetrahydrofolate + 2 NAD(+) | intracellular | 1.5.1.3 | Rmar_0341 | -
MNXR1561_i: 5,6,7,8-tetrahydrofolate:NADP+ oxidoreductase | H(+) + dihydrofolate(2-) + NADPH <=> NADP(+) + (6S)-5,6,7,8-tetrahydrofolate | intracellular | 1.5.1.3 | Rmar_0341 or MetaCyc_GJJ8_354_MONOMER | -
MNXR2269_i: dihydrofolate:NADP+ oxidoreductase | H(+) + NADPH + folate <=> dihydrofolate(2-) + NADP(+) | intracellular | 1.5.1.3 | Rmar_0341 | -
MNXR32670_i: 7,8-dihydropteroate:L-glutamate ligase (ADP-forming) | H(+) + dihydrofolate(2-) + ADP + phosphate <=> ATP + L-glutamate + 7,8-dihydropteroate | intracellular | 6.3.2.12, 6.3.2.17 | Rmar_2308 or MetaCyc_GJJ8_2354_MONOMER | -
MNXR55231_i: 2-amino-4-hydroxy-6-hydroxymethyl-7,8-dihydropteridine-diphosphate:4-aminobenzoate 2-amino-4-hydroxydihydropteridine-6-methenyltransferase | 2-Amino-4-hydroxy-6-hydroxymethyl-7,8-dihydropteridine diphosphate + 4-aminobenzoate <=> diphosphate(3-) + 7,8-dihydropteroate | intracellular | 2.5.1.15 | Rmar_0145 or MetaCyc_GJJ8_150_MONOMER | -
MNXR1587_i: 2-amino-4-hydroxy-6-hydroxymethyl-7,8-dihydropteridine:4-aminobenzoate 2-amino-4-hydroxydihydropteridine-6-methenyltransferase | H2O + 7,8-dihydropteroate <=> 4-aminobenzoate + 2-amino-6-(hydroxymethyl)-7,8-dihydropteridin-4-ol | intracellular | 2.5.1.15 | Rmar_0145 | -
MNXR55638_i: ATP:2-amino-4-hydroxy-6-hydroxymethyl-7,8-dihydropteridine 6'-pyrophosphotransferase | H(+) + 2-Amino-4-hydroxy-6-hydroxymethyl-7,8-dihydropteridine diphosphate + AMP <=> ATP + 2-amino-6-(hydroxymethyl)-7,8-dihydropteridin-4-ol | intracellular | 2.7.6.3 | Rmar_2006 or MetaCyc_GJJ8_2044_MONOMER | -
MNXR1567_i: 2-amino-4-hydroxy-6-(D-erythro-1,2,3-trihydroxypropyl)-7,8-dihydropteridine glycolaldehyde-lyase | 7,8-dihydroneopterin <=> glycolaldehyde + 2-amino-6-(hydroxymethyl)-7,8-dihydropteridin-4-ol | intracellular | 4.1.2.25 | Rmar_1513 or MetaCyc_GJJ8_1545_MONOMER | -
MNXR467_i: 4-amino-4-deoxychorismate pyruvate-lyase | H(+) + pyruvate + 4-aminobenzoate <=> 4-amino-4-deoxychorismate(1-) | intracellular | 4.1.3.38 | Rmar_2114 or MetaCyc_GJJ8_2314_MONOMER | -
MNXR30623_i: chorismate:L-glutamine aminotransferase | chorismate(2-) + L-glutamine zwitterion <=> 4-amino-4-deoxychorismate(1-) + L-glutamate | intracellular | 2.6.1.85 | Rmar_2114 or MetaCyc_GJJ8_1541_MONOMER or MetaCyc_GJJ8_2156_MONOMER or MetaCyc_GJJ8_2850_MONOMER | -
MNXR36005_i: Tetrahydrofolyl-[Glu](n):L-glutamate gamma-ligase (ADP-forming) | Tetrahydrofolyl-[Glu](n) + ATP + L-glutamate <=> Tetrahydrofolyl-[Glu](n) + ADP + phosphate | intracellular | 6.3.2.17 | Rmar_2308 | -
MNXR55940_i: Tetrahydrofolate:L-glutamate gamma-ligase (ADP-forming) | ATP + (6S)-5,6,7,8-tetrahydrofolate + L-glutamate <=> a tetrahydrofolate-glutamate + ADP + phosphate | intracellular | 6.3.2.17 | Rmar_2308 | -
MNXR61132_i: GTP 8,9-lyase (cyclic pyranopterin monophosphate-forming) | H2O + GTP <=> diphosphate(3-) + cyclic pyranopterin monophosphate hydrate | intracellular | 4.1.99.18 | Rmar_2214 or Rmar_2365 | -
MNXR61133_i: R09395 | cyclic pyranopterin monophosphate hydrate + 2 a sulfur acceptor <=> Molybdopterin | intracellular | - | Rmar_1336 or Rmar_1337 | -
MNXR1717_i: R04638 | H2O + 7,8-dihydroneopterin 3'-triphosphate(4-) <=> H(+) + diphosphate(3-) + 7,8-dihydroneopterin 3'-phosphate(2-) | intracellular | 3.6.1.-, 3.6.1.n4 | - | -
MNXR1716_i: R04621 | phosphate + 7,8-dihydroneopterin <=> 7,8-dihydroneopterin 3'-phosphate(2-) + H2O | intracellular | 3.6.1.- | - | -
MNXR14707_i: 5,6,7,8-tetrahydrofolate:NADP+ oxidoreductase | 2 H(+) + 2 NADPH + folate <=> 2 NADP(+) + (6S)-5,6,7,8-tetrahydrofolate | intracellular | 1.5.1.3 | Rmar_0341 | -
MNXR8748_i: 7-aminomethyl-7-carbaguanine:NADP+ oxidoreductase | 3 H(+) + 7-cyano-7-deazaguanine + 2 NADPH <=> 7-ammoniomethyl-7-deazaguanine + 2 NADP(+) | intracellular | 1.7.1.13 | MetaCyc_GJJ8_332_MONOMER | -
MNXR59148_i: GTP 8,9-hydrolase | H(+) + H2O + GTP <=> Formamidopyrimidine nucleoside triphosphate | intracellular | 3.5.4.16 | Rmar_0193 | -
MNXR59764_i: formamidopyrimidine nucleoside triphosphate amidohydrolase | H2O + Formamidopyrimidine nucleoside triphosphate <=> 2 H(+) + formate + triaminopyrimidine triphosphate | intracellular | 3.5.4.16 | Rmar_0193 | -
MNXR59765_i: 2,5-Diaminopyrimidine nucleoside triphosphate mutase | H(+) + triaminopyrimidine triphosphate <=> 2,5-Diamino-6-(5'-triphosphoryl-3',4'-trihydroxy-2'-oxopentyl)- amino-4-oxopyrimidine | intracellular | 3.5.4.16 | Rmar_0193 | -
MNXR59688_i: 2-Amino-4-hydroxy-6-(erythro-1,2,3-trihydroxypropyl) dihydropteridine triphosphate hydrolase | H(+) + H2O + 7,8-dihydroneopterin 3'-triphosphate(4-) <=> 2,5-Diamino-6-(5'-triphosphoryl-3',4'-trihydroxy-2'-oxopentyl)- amino-4-oxopyrimidine | intracellular | 3.5.4.16 | Rmar_0193 | -
MNXR19155_i: 7-carboxy-7-carbaguanine:ammonia ligase (ADP-forming) | H(+) + H2O + 7-cyano-7-deazaguanine + ADP + phosphate <=> NH4(+) + ATP + 7-carboxy-7-deazaguanine | intracellular | 6.3.4.20 | Rmar_0319 | -
MNXR603_i: 2-Amino-4-hydroxy-6-(erythro-1,2,3-trihydroxypropyl) dihydropteridine triphosphate phosphohydrolase (alkaline optimum) | 3 H2O + 7,8-dihydroneopterin 3'-triphosphate(4-) <=> 2 H(+) + 3 phosphate + 7,8-dihydroneopterin | intracellular | 3.1.3.1 | Rmar_1241 or Rmar_1400 | -
MNXR4511_i: 2-amino-4-hydroxy-6-(erythro-1,2,3-trihydroxypropyl) dihydropteridine triphosphate lyase | H(+) + triphosphate(4-) + 6-pyruvoyl-5,6,7,8-tetrahydropterin <=> H(+) + 7,8-dihydroneopterin 3'-triphosphate(4-) | intracellular | 4.2.3.12 | Rmar_0192 or Rmar_0320 | -
MNXR19140_i: 7,8-dihydroneopterin 3'-triphosphate acetaldehyde-lyase (6-carboxy-5,6,7,8-tetrahydropterin and triphosphate-forming) | H(+) + H2O + 7,8-dihydroneopterin 3'-triphosphate(4-) <=> 2 H(+) + 6-carboxy-5,6,7,8-tetrahydropterin + triphosphate(4-) + acetaldehyde | intracellular | 4.1.2.50 | Rmar_0192 or Rmar_0320 | -